CreolePotato (oquinterol/GEMs-Phureja-Creole): Flavonoid biosynthesis
Organism: an organism or community that the file does not name
4 reactions and 4 genes.
The model file names no subsystems; reactions are grouped by the subsystem or pathway that their identifiers have in BiGG, VMH, KEGG or MetaCyc, so a group may be only a fragment of its pathway.

- 6 H+ + 6 Malonyl-CoA + 2 4-Coumaroyl-CoA ⇌ 8 CoA + 6 CO2 + 2 Isosalipurpol in the cytosol. Malonyl-CoA:4-Coumaroyl-CoA malonyltransferase(cyclizing) (EC 2.3.1.74), encoded by CHS3 [g159024.t1] or CHS3 [g159025.t1] or CHS3 [g159577.t1] or CHS3 [g159578.t1] or CHS3 [g188286.t1] or CHS3 [g188289.t1] or CHS3 [g188290.t1] or CHS3 [g188296.t1] or CHS3 [g188298.t1] or g86486.t1 or CHS3 [g86529.t1].
- 6 H+ + 6 Malonyl-CoA + 2 4-Coumaroyl-CoA ⇌ 8 CoA + 6 CO2 + 2 Isosalipurpol in the n0. Malonyl-CoA:4-Coumaroyl-CoA malonyltransferase(cyclizing) (EC 2.3.1.74), encoded by CHS3 [g159024.t1] or CHS3 [g159025.t1] or CHS3 [g159577.t1] or CHS3 [g159578.t1] or CHS3 [g188286.t1] or CHS3 [g188289.t1] or CHS3 [g188290.t1] or CHS3 [g188296.t1] or CHS3 [g188298.t1] or g86486.t1 or CHS3 [g86529.t1].
- 6 H+ + 6 Malonyl-CoA + 2 4-Coumaroyl-CoA ⇌ 8 CoA + 6 CO2 + 2 Isosalipurpol in the r0. Malonyl-CoA:4-Coumaroyl-CoA malonyltransferase(cyclizing) (EC 2.3.1.74), encoded by CHS3 [g159024.t1] or CHS3 [g159025.t1] or CHS3 [g159577.t1] or CHS3 [g159578.t1] or CHS3 [g188286.t1] or CHS3 [g188289.t1] or CHS3 [g188290.t1] or CHS3 [g188296.t1] or CHS3 [g188298.t1] or g86486.t1 or CHS3 [g86529.t1].
- NADPH + O2 + H+ + Naringenin ⇌ H2O + NADP + Eriodictyol in the r0. flavonoid,NADPH:oxygen oxidoreductase (3'-hydroxylating) (EC 1.14.13.21, 1.14.13.88), encoded by g187106.t1 or F3'H [g46977.t1].